One subsystem of Listeria_monocytogenes_FSL_J1-194_SEED_model (yw595/SEED), a genome-scale metabolic model of Listeria monocytogenes: 4 reactions and 4 genes.

1. dTTP:alpha-D-glucose-1-phosphate thymidylyltransferase, EC 2.7.7.33
   Glucose-1-phosphate + TTP <=> PPi + dTDPglucose  (cytosol)
   Genes: peg.883

2. dTDPglucose 4,6-hydro-lyase, EC 4.2.1.46
   dTDPglucose => H2O + dTDP-4-oxo-6-deoxy-D-glucose  (cytosol)
   Genes: peg.885

3. dTDP-4-dehydro-6-deoxy-D-glucose 3,5-epimerase, EC 5.1.3.13
   dTDP-4-oxo-6-deoxy-D-glucose <=> dTDP-4-oxo-L-rhamnose  (cytosol)
   Genes: peg.884

4. dTDP-6-deoxy-L-mannose:NADP+ 4-oxidoreductase, EC 1.1.1.133
   NADP + dTDP-rhamnose <=> NADPH + H+ + dTDP-4-oxo-L-rhamnose  (cytosol)
   Genes: peg.886

Subsystem: dTDP-rhamnose synthesis